CEN.PK113-7D (cdanielmachado/yeast_36_strains): Purine metabolism
Organism: Saccharomyces cerevisiae S288C
3 reactions and 3 genes.
The model file names no subsystems; reactions are grouped by the subsystem or pathway that their identifiers have in BiGG, VMH, KEGG or MetaCyc, so a group may be only a fragment of its pathway.

1. Adenylate kinase  mitochondrial, EC 2.7.4.3
   AMP + ATP ⇌ 2 ADP  (mitochondria)
   Genes: ADK2

2. Ribosylpyrimidine nucleosidase, EC 3.2.2.1, 3.2.2.8
   Guanosine + H2O → Guanine + D-Ribose  (cytosol)
   Genes: URH1

3. Nucleoside diphosphate kinase  ATPIDP, EC 2.7.4.6
   ATP + IDP ⇌ ADP + ITP  (cytosol)
   Genes: YNK1